Chemical_SBO_model_complete_after_complete_adding_reactions (manuelgloeckler/ncmw): genome-scale metabolic model of an organism or community that the file does not name
File Chemical_SBO_model_complete_after_complete_adding_reactions.xml in the GitHub repository manuelgloeckler/ncmw.
Description: This model was built with CarveMe version 1.2.2

The model has 1793 reactions, 1280 metabolites and 750 genes. Metabolites by compartment: cytosol 772, periplasm 282, extracellular space 226.
The model file names no subsystems; reactions are grouped by the subsystem or pathway that their identifiers have in BiGG, VMH, KEGG or MetaCyc, so a group may be only a fragment of its pathway.

Subsystems (reactions, genes):
- Exchange and demand reactions: 220, 0
- Transport, Inner Membrane: 186, 105
- Transport, Outer Membrane Porin: 183, 4
- Cofactor and Prosthetic Group Biosynthesis: 130, 104
- Glycerophospholipid metabolism: 126, 16
- Cell Envelope Biosynthesis: 115, 30
- Nucleotide Salvage Pathway: 111, 50
- Transport: 84, 99
- Alternate Carbon Metabolism: 73, 56
- Transport, extracellular: 49, 26
- Lipopolysaccharide Biosynthesis / Recycling: 42, 31
- Oxidative Phosphorylation: 36, 33
- Inorganic Ion Transport and Metabolism: 33, 34
- Transport, Outer Membrane: 30, 15
- Murein Recycling: 29, 26
- Membrane Lipid Metabolism: 20, 25
- Purine and Pyrimidine Biosynthesis: 20, 18
- Tyrosine, Tryptophan, and Phenylalanine Metabolism: 20, 20
- tRNA charging: 19, 0
- Methionine Metabolism: 18, 12
- Glycolysis / Gluconeogenesis: 18, 20
- Valine, leucine, and isoleucine metabolism: 15, 14
- Cysteine Metabolism: 13, 17
- Arginine and proline metabolism: 13, 12
- Threonine and Lysine Metabolism: 13, 15
- Histidine metabolism: 12, 9
- Pentose phosphate pathway: 12, 9
- Murein Biosynthesis: 12, 10
- Reactions with no subsystem: 11, 8
- Pyruvate metabolism: 10, 14
- Glycine and Serine Metabolism: 10, 9
- Folate Metabolism: 10, 6
- Alanine and Aspartate Metabolism: 8, 7
- Citric Acid Cycle: 7, 15
- Nitrogen metabolism: 6, 10
- Aromatic Compounds Degradation, B Ketoadipate pathway: 5, 1
- Glutamate metabolism: 5, 3
- Anaplerotic Reactions: 5, 7
- Fatty Acid Metabolism: 4, 1
- ATP-driven transport: 3, 4
- Methylglyoxal Metabolism: 3, 4
- NAD Metabolism: 3, 1
- Nucleotides: 2, 1
- Starch and sucrose metabolism: 2, 0
- Glyoxylate and dicarboxylate metabolism: 2, 1
- Amino acids and related molecules: 2, 2
- Respiratory chain: 2, 2
- Sulfur metabolism: 2, 0
- Biomass and maintenance functions: 2, 3
- Amino Acid Metabolism: 2, 3
- Glycine, serine, alanine, and threonine metabolism: 2, 1
- Amino acid metabolism: Lysine biosynthesis: 2, 0
- beta-Alanine metabolism: 1, 0
- UTP/CTP de novo Synthesis: 1, 0
- Fatty acid activation: 1, 1
- Methane metabolism: 1, 2
- Iron uptake and metabolism: 1, 1
- Glyoxylate Metabolism: 1, 1
- Calvin cycle/Pentose phosphate pathway: 1, 1
- Butanoate metabolism: 1, 1
- Polyprenyl Metabolism: 1, 1
- Inositol phosphate metabolism: 1, 0
- 1 2 Propanediol Catabolism: 1, 0
- Energy Metabolism: 1, 0
- ORN transport: 1, 1
- Folate biosynthesis: 1, 1
- Respiration: 1, 0
- Putative Transporters: 1, 1
- Vitamin B6 metabolism: 1, 1
- Pentose and glucuronate interconversions: 1, 0
- Fructose and mannose metabolism: 1, 1
- PEP-dependent transporter: 1, 2
- Secondary transporters: 1, 0
- Oxidoreduction of electron transfer metabolites: 1, 0
- SUCC transport: 1, 1
- FUM transport: 1, 1
- Phosphate and sulfur: 1, 1
- Cofactor and Prosthetic Group Metabolism: 1, 4
- Thiamine metabolism: 1, 1
- UREA CYCLE: 1, 9
- L-tryptophan degradation VIII (to tryptophol): 1, 0
- Glycine, serine and threonine metabolism: 1, 0
- Selenoamino acid metabolism: 1, 0

Biomass reaction Biomass reaction: 0.000215957 10-Formyltetrahydrofolate + 0.497466 L-Alanine + 0.000215957 S-Adenosyl-L-methionine + 0.286451 L-Arginine + 0.233442 L-Asparagine + 0.233442 L-Aspartate + 52.4155 ATP + 0.00504062 Calcium + 0.00504062 Chloride + 0.000557809 Coenzyme A + 9.68419e-05 Co2+ + 0.129292 CTP + 0.000686609 Cu2+ + 0.0886878 L-Cysteine + 0.0253397 DATP + 0.0261638 DCTP + 0.0261638 DGTP + 0.0253397 DTTP + 0.000215957 Flavin adenine dinucleotide oxidized + 0.00650293 Fe2+ + 0.00756142 Fe3+ + 0.254849 L-Glutamine + 0.254849 L-Glutamate + 0.59329 Glycine + 0.208303 GTP + 47.0666 H2O + 0.0917461 L-Histidine + 0.281354 L-Isoleucine + 0.189029 Potassium + 0.436303 L-Leucine + 0.332324 L-Lysine + 0.148832 L-Methionine + 0.00840103 Magnesium + 0.000215957 5,10-Methylenetetrahydrofolate + 0.000669178 Mn2+ + 9.68419e-05 Menaquinol 8 + 0.00177318 Nicotinamide adenine dinucleotide + 0.000432883 Nicotinamide adenine dinucleotide phosphate + 0.179414 L-Phenylalanine + 0.214074 L-Proline + 0.000215957 Pyridoxal 5'-phosphate + 0.000215957 Riboflavin + 0.208977 L-Serine + 0.004201 Sulfate + 0.000215957 5,6,7,8-Tetrahydrofolate + 0.000215957 Thiamine diphosphate + 0.245675 L-Threonine + 0.0550478 L-Tryptophan + 0.133541 L-Tyrosine + 0.0968419 Undecaprenyl-diphospho-N-acetylmuramoyl-(N-acetylglucosamine)-L-ala-D-glu-meso-2,6-diaminopimeloyl-D-ala-D-ala + 0.139553 UTP + 0.409798 L-Valine + 0.000330231 Zinc => 52.2462 ADP + 52.2462 H+ + 52.242 Phosphate + 0.749462 Diphosphate